# Streptomycin biosynthesis - Rhizobium etli bv. phaseoli IE4803
KEGG pathway rep00521
Organism: Rhizobium etli bv. phaseoli IE4803 (Prokaryotes > Bacteria > Alphaproteobacteria > Rhizobium)
The steps and any description are KEGG's general ones. This genome's genes are matched to them by orthology.
Class: Metabolism > Biosynthesis of other secondary metabolites

[dTDP-L-Rha biosynthesis, Glc-1P => dTDP-L-Rha (module M00793, complete in this genome)]
Step 1: D-Glucose 1-phosphate => dTDP-glucose. dTTP + D-Glucose 1-phosphate <=> Diphosphate + dTDP-glucose (R02328, EC 2.7.7.24). Catalysed by glucose-1-phosphate thymidylyltransferase: rmlA (IE4803_CH01516).
Step 2: dTDP-glucose => dTDP-4-oxo-6-deoxy-D-glucose. dTDP-glucose <=> dTDP-4-oxo-6-deoxy-D-glucose + H2O (R06513, EC 4.2.1.46). Catalysed by dTDP-glucose 4,6-dehydratase: rfbB (IE4803_CH01518).
Step 3: dTDP-4-oxo-6-deoxy-D-glucose <=> dTDP-4-dehydro-beta-L-rhamnose (R06514, EC 5.1.3.13). Catalysed by dTDP-4-dehydrorhamnose 3,5-epimerase: rfbC-1 (IE4803_CH00256), rfbC-2 (IE4803_CH01519).
Step 4: dTDP-4-dehydro-beta-L-rhamnose => dTDP-L-rhamnose. dTDP-L-rhamnose + NADP+ <=> dTDP-4-dehydro-beta-L-rhamnose + NADPH + H+ (R02777, EC 1.1.1.133). Catalysed by dTDP-4-dehydrorhamnose reductase: rfbD (IE4803_CH01517).

[Further reactions]
D-Glucose 1-phosphate <=> D-Glucose 6-phosphate (R08639, EC 5.4.2.2). Catalysed by phosphoglucomutase: pgm (IE4803_CH03976).
D-Glucose 6-phosphate <=> 1D-myo-Inositol 3-phosphate (R07324, EC 5.5.1.4). Catalysed by myo-inositol-1-phosphate synthase: IE4803_CH02870.
1D-myo-Inositol 3-phosphate => myo-Inositol. 1D-myo-Inositol 3-phosphate + H2O <=> myo-Inositol + Orthophosphate (R01187, EC 3.1.3.25). Catalysed by myo-inositol-1(or 4)-monophosphatase: IE4803_CH00852, suhB (IE4803_CH03874), IE4803_PD00215, IE4803_PD00480.
myo-Inositol => 2,4,6/3,5-Pentahydroxycyclohexanone. myo-Inositol + NAD+ <=> 2,4,6/3,5-Pentahydroxycyclohexanone + NADH + H+ (R01183, EC 1.1.1.18). Catalysed by myo-inositol 2-dehydrogenase / D-chiro-inositol 1-dehydrogenase: idhA-1 (IE4803_CH03396), idhA-2 (IE4803_PC00529).
D-Glucose => D-Glucose 6-phosphate. ATP + D-Glucose <=> ADP + D-Glucose 6-phosphate (R00299, EC 2.7.1.2). Catalysed by glucokinase: glk (IE4803_CH00192); glucokinase: IE4803_CH02244.

[Modules complete in this genome]
dTDP-L-Rha biosynthesis, Glc-1P => dTDP-L-Rha (M00793)
